Cardiolipin Biosynthesis CL(10:0/i-19:0/24:0/i-24:0) (SMP0605745)

Organism: Rattus norvegicus
Category: Metabolite Pathway / Metabolic
Propagated by homology from SMP0182235

Summary:
Cardiolipin (CL) is an important component of the inner mitochondrial membrane where it constitutes about 20% of the total lipid composition. It is essential for the optimal function of numerous enzymes that are involved in mitochondrial energy metabolism (Wikipedia). Cardiolipin biosynthesis occurs mainly in the mitochondria, but there also exists an alternative synthesis route for CDP-diacylglycerol that takes place in the endoplasmic reticulum. This second route may supplement this pathway. All membrane-localized enzymes are coloured dark green in the image. First, dihydroxyacetone phosphate (or glycerone phosphate) from glycolysis is used by the cytosolic enzyme glycerol-3-phosphate dehydrogenase [NAD(+)] to synthesize sn-glycerol 3-phosphate. Second, the mitochondrial outer membrane enzyme glycerol-3-phosphate acyltransferase esterifies an acyl-group to the sn-1 position of sn-glycerol 3-phosphate to form 1-acyl-sn-glycerol 3-phosphate (lysophosphatidic acid or LPA). Third, the enzyme 1-acyl-sn-glycerol-3-phosphate acyltransferase converts LPA into phosphatidic acid (PA or 1,2-diacyl-sn-glycerol 3-phosphate) by esterifying an acyl-group to the sn-2 position of the glycerol backbone. PA is then transferred to the inner mitochondrial membrane to continue cardiolipin synthesis. Fourth, magnesium-dependent phosphatidate cytidylyltransferase catalyzes the conversion of PA into CDP-diacylglycerol. Fifth, CDP-diacylglycerol--glycerol-3-phosphate 3-phosphatidyltransferase synthesizes phosphatidylglycerophosphate (PGP). Sixth, phosphatidylglycerophosphatase and protein-tyrosine phosphatase dephosphorylates PGP to form phosphatidylglycerol (PG). Last, cardiolipin synthase catalyzes the synthesis of cardiolipin by transferring a phosphatidyl group from a second CDP-diacylglycerol to PG. It requires a divalent metal cation cofactor.

References:
PMID 15057822, PMID 22673903, PMID 15489334, PMID 15632090